1400053.0 (lanl/friendlyNets): Fatty Acid Degradation
Organism: Bacteroidales bacterium CF
9 reactions and 2 genes.
The model file names no subsystems; reactions are grouped by the subsystem or pathway that their identifiers have in BiGG, VMH, KEGG or MetaCyc, so a group may be only a fragment of its pathway.

- FAD + Octanoyl-CoA + H+ <=> FADH2 + (2E)-Octenoyl-CoA in the cytosol. Octanoyl-CoA:oxygen 2-oxidoreductase (EC 1.3.3.6, 1.3.99.-, 1.3.99.13), encoded by AGY53639.1.
- Lauroyl-CoA + FAD + H+ <=> (2E)-Dodecenoyl-CoA + FADH2 in the cytosol. Lauroyl-CoA:(acceptor) 2,3-oxidoreductase (EC 1.3.3.6, 1.3.99.-, 1.3.99.13), encoded by AGY53639.1.
- 2 Acetyl-CoA <=> CoA + Acetoacetyl-CoA in the cytosol. Acetyl-CoA:acetyl-CoA C-acetyltransferase (EC 2.3.1.9), encoded by AGY53692.1 or AGY53692.1.
- Decanoyl-CoA + FAD + H+ <=> (2E)-Decenoyl-CoA + FADH2 in the cytosol. Decanoyl-CoA:(acceptor) 2,3-oxidoreductase (EC 1.3.3.6, 1.3.99.-, 1.3.99.13), encoded by AGY53639.1.
- Glutaryl-CoA + FAD + H+ => CO2 + Crotonyl-CoA + FADH2 in the cytosol. Glutaryl-CoA:(acceptor) 2,3-oxidoreductase (decarboxylating) (EC 1.3.99.7), encoded by AGY53639.1.
- Crotonyl-CoA + FADH2 => FAD + H+ + Butyryl-CoA in the cytosol. Butanoyl-CoA:oxygen 2-oxidoreductase (EC 1.3.3.6, 1.3.8.1, 1.3.99.-), encoded by AGY53639.1.
- FAD + H+ + Myristoyl-CoA <=> (2E)-Tetradecenoyl-CoA + FADH2 in the cytosol. Tetradecanoyl-CoA:(acceptor) 2,3-oxidoreductase (EC 1.3.3.6, 1.3.99.-, 1.3.99.13), encoded by AGY53639.1.
- FAD + H+ + Palmitoyl-CoA <=> (2E)-Hexadecenoyl-CoA + FADH2 in the cytosol. Palmitoyl-CoA:oxygen 2-oxidoreductase (EC 1.3.3.6, 1.3.8.9, 1.3.99.-), encoded by AGY53639.1.
- FAD + H+ + Hexanoyl-CoA <=> (2E)-Hexenoyl-CoA + FADH2 in the cytosol. Hexanoyl-CoA:(acceptor) 2,3-oxidoreductase (EC 1.3.3.6, 1.3.8.1, 1.3.99.-), encoded by AGY53639.1.